Gut microbiome atlas model msp_0230: Streptomycin biosynthesis
Organism: Alistipes inops == Tidjanibacter massiliensis (metagenomic species pangenome msp_0230)
7 reactions.
The model file names no subsystems; reactions are grouped by the subsystem or pathway that their identifiers have in BiGG, VMH, KEGG or MetaCyc, so a group may be only a fragment of its pathway.

reaction | equation | compartment | EC | gene rule | PMID
ATP:D-glucose 6-phosphotransferase | ATP + D-Glucose -> ADP + D-glucose-6-phosphate | cytosol | 2.7.1.1, 2.7.1.2 | - | -
myo-Inositol:NAD+ 2-oxidoreductase | NADH + H+ + 2-Inosose -> NAD + L-Inositol | cytosol | 1.1.1.18 | - | -
1D-myo-Inositol 3-phosphate phosphahydrolase | H2O + Inositol 3-phosphate -> Phosphate + H+ + L-Inositol | cytosol | 3.1.3.25 | - | -
dTTP:alpha-D-glucose-1-phosphate thymidylyltransferase | Glucose-1-phosphate + TTP <-> PPi + dTDPglucose | cytosol | 2.7.7.24, 2.7.7.33 | - | -
dTDPglucose 4,6-hydro-lyase | dTDPglucose -> H2O + dTDP-4-oxo-6-deoxy-D-glucose | cytosol | 4.2.1.46 | - | -
dTDP-4-dehydro-6-deoxy-D-glucose 3,5-epimerase | dTDP-4-oxo-6-deoxy-D-glucose <-> dTDP-4-oxo-L-rhamnose | cytosol | 5.1.3.13 | - | -
dTDP-6-deoxy-L-mannose:NADP+ 4-oxidoreductase | NADPH + H+ + dTDP-4-oxo-L-rhamnose -> NADP + dTDP-rhamnose | cytosol | 1.1.1.133 | - | -